SRR9275484.asm1 (Gibbons-Lab/2021_microbiome_course_data): Nucleotide Metabolism
Organism: an organism or community that the file does not name
44 reactions and 15 genes.
The model file names no subsystems; reactions are grouped by the subsystem or pathway that their identifiers have in BiGG, VMH, KEGG or MetaCyc, so a group may be only a fragment of its pathway.

1. Adenylate kinase (Inorganic triphosphate), EC 2.7.4.3
   AMP + Inorganic triphosphate ⇌ ADP + Diphosphate  (cytosol)
   Genes: k141_99_66
   MetaNetX MNXR95451

2. Adenylate kinase (Inorganic triphosphate)
   AMP + Inorganic triphosphate ⇌ ADP + Diphosphate  (cytosol)
   Genes: k141_99_66

3. NCAIR synthetase and NCAIR mutase
   5-amino-1-(5-phospho-D-ribosyl)imidazole + ATP + Bicarbonate → 5-amino-1-(5-phospho-D-ribosyl)imidazole-4-carboxylate + ADP + H+ + Phosphate  (cytosol)
   Genes: k141_64_15

4. Aspartate carbamoyltransferase
   L-Aspartate + Carbamoyl phosphate → N-Carbamoyl-L-aspartate + H+ + Phosphate  (cytosol)
   Genes: k141_21_109

5. ATP pyridoxal 5'-phosphotransferase
   ATP + Pyridoxamine → ADP + Pyridoxamine 5'-phosphate + H+  (cytosol)
   Genes: k141_87_152

6. DTTP cytidine 5'-phosphotransferase
   Cytidine + DTTP ⇌ CMP + DTDP + H+  (cytosol)
   Genes: k141_70_18

7. CMP deaminase, EC 3.5.4.12
   CMP + H2O + H+ → Ammonium + UMP  (cytosol)
   Genes: k141_122_8 or k141_98_76
   MetaNetX MNXR96803

8. CTP synthase  NH3, EC 6.3.4.2
   ATP + Ammonium + UTP → ADP + CTP + 2 H+ + Phosphate  (cytosol)
   Genes: k141_65_22
   Rhea 16597, 16598; KEGG R00571; MetaNetX MNXR96944

9. Cytidine kinase (ATP)
   ATP + Cytidine → ADP + CMP + H+  (cytosol)
   Genes: k141_70_18

10. Cytidine kinase (GTP)
   Cytidine + GTP → CMP + GDP + H+  (cytosol)
   Genes: k141_70_18

11. Cytidylate kinase (dCMP,dGTP)
   Cytidine + DGTP ⇌ CMP + DGDP + H+  (cytosol)
   Genes: k141_70_18

12. DATP cytidine 5'-phosphotransferase
   Cytidine + DATP → CMP + DADP + H+  (cytosol)
   Genes: k141_70_18

13. DATP uridine 5'-phosphotransferase
   DATP + Uridine → DADP + UMP + H+  (cytosol)
   Genes: k141_70_18

14. DCTP cytidine 5'-phosphotransferase
   Cytidine + DCTP → CMP + DCDP + H+  (cytosol)
   Genes: k141_70_18

15. DGTP uridine 5'-phosphotransferase
   DGTP + Uridine → DGDP + UMP + H+  (cytosol)
   Genes: k141_70_18

16. Dihydoorotic acid dehydrogenase NAD
   (S)-Dihydroorotate + NAD+ → H+ + NADH + Orotate  (cytosol)
   Genes: k141_21_78 and k141_21_79

17. DTTP uridine 5'-phosphotransferase
   DTTP + Uridine → DTDP + UMP + H+  (cytosol)
   Genes: k141_70_18

18. DUTP cytidine 5'-phosphotransferase
   Cytidine + DUTP → CMP + DUDP + H+  (cytosol)
   Genes: k141_70_18

19. DUTP uridine 5'-phosphotransferase
   DUTP + Uridine → DUDP + UMP + H+  (cytosol)
   Genes: k141_70_18

20. 5-Methylcytosine aminohydrolase, EC 3.5.4.1
   5-Methylcytosine + H2O + H+ → Ammonium + Thymine  (cytosol)
   Genes: k141_98_30
   Rhea 30759, 30760; KEGG R01411; MetaNetX MNXR101425

21. Nucleoside triphosphate pyrophosphorylase (ditp)
   DITP(4-) + H2O → DIMP C10H12N4O7P + Diphosphate + H+  (cytosol)
   Genes: k141_73_29

22. Nucleoside triphosphate pyrophosphorylase (xtp)
   H2O + XTP → Diphosphate + Xanthosine 5'-phosphate + H+  (cytosol)
   Genes: k141_73_29

23. Nucleoside triphosphate pyrophosphorylase (dgtp)
   DGTP + H2O → DGMP + Diphosphate + H+  (cytosol)
   Genes: k141_73_29

24. Nucleoside triphosphate pyrophosphorylase (gtp)
   GTP + H2O → GMP + Diphosphate + H+  (cytosol)
   Genes: k141_73_29

25. Nucleoside triphosphate pyrophosphorylase (utp)
   H2O + UTP → Diphosphate + UMP + H+  (cytosol)
   Genes: k141_73_29

26. Nucleoside triphosphate pyrophosphorylase (itp)
   H2O + ITP → IMP + Diphosphate + H+  (cytosol)
   Genes: k141_73_29

27. Purine-nucleoside phosphorylase (Adenosine)
   Adenosine + Phosphate ⇌ Adenine + Alpha-D-Ribose 1-phosphate  (cytosol)
   Genes: k141_119_16

28. Purine-nucleoside phosphorylase (Deoxyadenosine)
   Deoxyadenosine + Phosphate ⇌ 2-Deoxy-D-ribose 1-phosphate + Adenine  (cytosol)
   Genes: k141_119_16

29. Deoxyuridine phosphorylase
   Deoxyuridine + Phosphate ⇌ 2-Deoxy-D-ribose 1-phosphate + Uracil  (cytosol)
   Genes: k141_119_16

30. Purine-nucleoside phosphorylase (Deoxyguanosine)
   Deoxyguanosine + Phosphate ⇌ 2-Deoxy-D-ribose 1-phosphate + Guanine  (cytosol)
   Genes: k141_119_16

31. Purine-nucleoside phosphorylase (Deoxyinosine)
   Deoxyinosine + Phosphate ⇌ 2-Deoxy-D-ribose 1-phosphate + Hypoxanthine  (cytosol)
   Genes: k141_119_16

32. Purine-nucleoside phosphorylase (Inosine)
   Inosine + Phosphate ⇌ Hypoxanthine + Alpha-D-Ribose 1-phosphate  (cytosol)
   Genes: k141_119_16

33. Purine-nucleoside phosphorylase (Xanthosine)
   Phosphate + Xanthosine ⇌ Alpha-D-Ribose 1-phosphate + Xanthine  (cytosol)
   Genes: k141_119_16

34. Purine-nucleoside phosphorylase (Guanosine)
   Guanosine + Phosphate → Guanine + Alpha-D-Ribose 1-phosphate  (cytosol)
   Genes: k141_119_16

35. Thymidine kinase (ATP:thymidine)
   ATP + Thymidine → ADP + DTMP + H+  (cytosol)
   Genes: k141_45_6

36. UTP cytidine 5'-phosphotransferase
   Cytidine + UTP → CMP + UDP + H+  (cytosol)
   Genes: k141_70_18

37. DCTP uridine 5'-phosphotransferase
   DCTP + Uridine → DCDP + UMP + H+  (cytosol)
   Genes: k141_70_18

38. UTP uridine 5'-phosphotransferase
   Uridine + UTP → UDP + UMP + H+  (cytosol)
   Genes: k141_70_18

39. Uridine kinase (ATP:Uridine)
   ATP + Uridine → ADP + UMP + H+  (cytosol)
   Genes: k141_70_18

40. Uridine kinase (GTP:Uridine)
   GTP + Uridine → GDP + UMP + H+  (cytosol)
   Genes: k141_70_18

41. Uridine kinase (ITP:Uridine)
   ITP + Uridine → IDP + UMP + H+  (cytosol)
   Genes: k141_70_18

42. ITP cytidine 5'-phosphotransferase
   Cytidine + ITP → CMP + IDP + H+  (cytosol)
   Genes: k141_98_84

43. Deoxyuridine kinase (ATP:Deoxyuridine)
   ATP + Deoxyuridine → ADP + DUMP + H+  (cytosol)
   Genes: k141_45_6

44. 5'-nucleotidase (dUMP)
   DUMP + H2O → Deoxyuridine + Phosphate  (cytosol)
   Genes: k141_45_6